One subsystem of Path2Models BMID000000141947, a genome-scale metabolic model of Nocardiopsis dassonvillei (strain ATCC 23218 / DSM 43111 / IMRU 509 / JCM 7437 / NCTC 10488): 50 reactions and 51 genes.
The model assigns no subsystems; reactions are grouped by the KEGG pathway of their KEGG reaction, so a group may be only a fragment of its pathway. Arrows are two-way because the pipeline did not curate directions.

- UDP + ADP <=> ATP + UMP(2-) in the intracellular. ATP:UMP phosphotransferase (EC 2.7.4.14, 2.7.4.22, 2.7.4.25, 2.7.4.4), encoded by Ndas_0240 or Ndas_0979.
- uracil + 5-phosphoribosyl diphosphate <=> diphosphate(3-) + UMP(2-) in the intracellular. UMP:diphosphate phospho-alpha-D-ribosyltransferase (EC 2.4.2.9), encoded by Ndas_3106 or Ndas_4832.
- orotate + 5-phosphoribosyl diphosphate <=> diphosphate(3-) + orotidine 5'-phosphate(3-) in the intracellular. Orotidine-5'-phosphate:diphosphate phospho-alpha-D-ribosyl-transferase (EC 2.4.2.10), encoded by Ndas_4631.
- H(+) + orotidine 5'-phosphate(3-) <=> CO(2) + UMP(2-) in the intracellular. orotidine-5'-phosphate carboxy-lyase (UMP-forming) (EC 4.1.1.23), encoded by Ndas_3099.
- H2O + UMP(2-) <=> uridine + phosphate in the intracellular. Uridine 5'-monophosphate phosphohydrolase (EC 3.1.3.1, 3.1.3.2, 3.1.3.25, 3.1.3.31, 3.1.3.5, 3.1.4.16), encoded by Ndas_3844.
- H(+) + H2O + cytidine <=> NH4(+) + uridine in the intracellular. Cytidine aminohydrolase (EC 3.5.4.5), encoded by Ndas_3235.
- H(+) + H2O + CTP(3-) <=> UTP (3-) + NH4(+) in the intracellular. CTP aminohydrolase (EC 3.5.4.13), encoded by Ndas_4541.
- 2 H(+) + CTP(3-) + ADP + phosphate <=> UTP (3-) + NH4(+) + ATP in the intracellular. UTP:ammonia ligase (ADP-forming) (EC 6.3.4.2), encoded by Ndas_0969.
- H(+) + H2O + dCTP(3-) <=> NH4(+) + dUTP(3-) in the intracellular. dCTP aminohydrolase (EC 3.5.4.13, 3.5.4.14), encoded by Ndas_4541.
- H2O + dUTP(3-) <=> H(+) + diphosphate(3-) + dUMP in the intracellular. dUTP nucleotidohydrolase (EC 3.6.1.19, 3.6.1.23), encoded by Ndas_2880 or Ndas_0066 or Ndas_0386.
- H(+) + (6R)-5,10-methylenetetrahydrofolate + dUMP + NADPH <=> dTMP + NADP(+) + (6S)-5,6,7,8-tetrahydrofolate in the intracellular. 5,10-methylenetetrahydrofolate,NADPH:dUMP C-methyltransferase (EC 2.1.1.148), encoded by Ndas_1441.
- dTDP + ADP <=> dTMP + ATP in the intracellular. ATP:dTMP phosphotransferase (EC 2.7.4.12, 2.7.4.9), encoded by Ndas_4954.
- H2O + dTMP <=> thymidine + phosphate in the intracellular. Thymidylate 5'-phosphohydrolase (EC 3.1.3.35, 3.1.3.5), encoded by Ndas_3844.
- H(+) + dTMP + ADP <=> ATP + thymidine in the intracellular. ATP:thymidine 5'-phosphotransferase (EC 2.7.1.21), encoded by Ndas_0149.
- thymidine + phosphate <=> thymine + 2-deoxy-alpha-D-ribose 1-phosphate(2-) in the intracellular. thymidine:phosphate deoxy-alpha-D-ribosyltransferase (EC 2.4.2.2, 2.4.2.4), encoded by Ndas_3234.
- 2'-deoxyuridine + phosphate <=> uracil + 2-deoxy-alpha-D-ribose 1-phosphate(2-) in the intracellular. deoxyuridine:orthophosphate 2-deoxy-D-ribosyltransferase (EC 2.4.2.1, 2.4.2.2, 2.4.2.23, 2.4.2.4), encoded by Ndas_3246 or Ndas_3234.
- H(+) + (Z)-3-ureidoacrylate peracid + flavin mononucleotide <=> uracil + FMNH2 + dioxygen in the intracellular. uracil,FMNH2:oxygen oxidoreductase (uracil hydroxylating, ring-opening) (EC 1.14.99.46), encoded by Ndas_4506.
- H(+) + thioredoxin disulfide + NADPH <=> thioredoxin + NADP(+) in the intracellular. NADPH:oxidized-thioredoxin oxidoreductase (EC 1.6.4.5, 1.8.1.9), encoded by Ndas_4859.
- H(+) + 3-oxopropanoate + NADPH <=> NADP(+) + 3-hydroxypropanoate in the intracellular. 3-hydroxypropionate:NADP+ oxidoreductase (EC 1.1.1.-, 1.1.1.298), encoded by Ndas_3854.
- thioredoxin + UDP <=> thioredoxin disulfide + H2O + dUDP in the intracellular. 2'-Deoxyuridine 5'-diphosphate:oxidized-thioredoxin 2'-oxidoreductase (EC 1.17.4.1), encoded by Ndas_3326 or Ndas_4192 or Ndas_4609 or Ndas_4610.
- H(+) + ATP + dUDP <=> dUTP(3-) + ADP in the intracellular. ATP:dUDP phosphotransferase (EC 2.7.4.6), encoded by Ndas_3389.
- dUDP + ADP <=> dUMP + ATP in the intracellular. ATP:dUMP phosphotransferase (EC 2.7.4.14, 2.7.4.22, 2.7.4.25, 2.7.4.4, 2.7.4.9, 2.7.4.-), encoded by Ndas_4954.
- H(+) + dUMP + ADP <=> ATP + 2'-deoxyuridine in the intracellular. ATP:deoxyuridine 5'-phosphotransferase (EC 2.7.1.21, 2.7.1.76), encoded by Ndas_0149.
- H(+) + H2O + 2'-deoxycytidine <=> NH4(+) + 2'-deoxyuridine in the intracellular. Deoxycytidine aminohydrolase (EC 3.5.4.14, 3.5.4.5), encoded by Ndas_3235.
- thioredoxin + CDP <=> thioredoxin disulfide + H2O + dCDP in the intracellular. 2'-Deoxycytidine diphosphate:oxidized-thioredoxin 2'-oxidoreductase (EC 1.17.4.1), encoded by Ndas_3326 or Ndas_4192 or Ndas_4609 or Ndas_4610.
- H(+) + ATP + dCDP <=> dCTP(3-) + ADP in the intracellular. ATP:dCDP phosphotransferase (EC 2.7.4.6), encoded by Ndas_3389.
- diphosphate(3-) + DNA <=> dCTP(3-) + DNA in the intracellular. Deoxycytidine triphosphate:DNA deoxynucleotidyltransferase (DNA-directed) (EC 2.7.7.7), encoded by Ndas_0002 or Ndas_0314 or Ndas_0436 or Ndas_0572 or Ndas_0686 or Ndas_0959 or Ndas_2129 or Ndas_3141 or Ndas_3200 or Ndas_4819 or Ndas_4955 or Ndas_4959 or Ndas_5295.
- diphosphate(3-) + DNA <=> dTTP(3-) + DNA in the intracellular. deoxythymidine triphosphate:DNA deoxynucleotidyltransferase (DNA-directed) (EC 2.7.7.7), encoded by Ndas_0002 or Ndas_0314 or Ndas_0436 or Ndas_0572 or Ndas_0686 or Ndas_0959 or Ndas_2129 or Ndas_3141 or Ndas_3200 or Ndas_4819 or Ndas_4955 or Ndas_4959 or Ndas_5295.
- H(+) + dTDP + ATP <=> dTTP(3-) + ADP in the intracellular. ATP:dTDP phosphotransferase (EC 2.7.4.6), encoded by Ndas_3389.
- dCDP + ADP <=> dCMP(2-) + ATP in the intracellular. ATP:dCMP phosphotransferase (EC 2.7.4.14, 2.7.4.25, 2.7.4.-), encoded by Ndas_0979.
- H2O + dCMP(2-) <=> 2'-deoxycytidine + phosphate in the intracellular. 2'-Deoxycytidine 5'-monophosphate phosphohydrolase (EC 3.1.3.-, 3.1.3.5), encoded by Ndas_3844.
- H2O + dCDP <=> H(+) + dCMP(2-) + phosphate in the intracellular. dCDP nucleotidohydrolase (EC 3.6.1.12, 3.6.1.15, 3.6.1.19, 3.6.1.6, 3.6.1.9), encoded by Ndas_0979.
- diphosphate(3-) + A 3'-phosphopolynucleotide <=> UTP (3-) + A 3'-phosphopolynucleotide in the intracellular. UTP:RNA uridylyltransferase (EC 2.7.7.48, 2.7.7.52, 2.7.7.6), encoded by Ndas_3096 or Ndas_5116 or Ndas_5152.
- UDP + A 3'-phosphopolynucleotide <=> A 3'-phosphopolynucleotide + phosphate in the intracellular. polyribonucleotide:phosphate uridylyltransferase (EC 2.7.7.8), encoded by Ndas_3583.
- A 3'-phosphopolynucleotide + CTP(3-) <=> diphosphate(3-) + A 3'-phosphopolynucleotide in the intracellular. CTP:RNA cytidylyltransferase (DNA-directed) (EC 2.7.7.48, 2.7.7.6), encoded by Ndas_3096 or Ndas_5116 or Ndas_5152.
- CDP + A 3'-phosphopolynucleotide <=> A 3'-phosphopolynucleotide + phosphate in the intracellular. polyribonucleotide:phosphate cytidylyltransferase (EC 2.7.7.8), encoded by Ndas_3583.
- H(+) + diphosphate(3-) + UMP(2-) <=> UTP (3-) + H2O in the intracellular. Uridine triphosphate pyrophosphohydrolase (EC 3.1.3.31, 3.1.4.1, 3.6.1.19, 3.6.1.23, 3.6.1.8, 3.6.1.9), encoded by Ndas_0066 or Ndas_0386.
- H(+) + UDP + ATP <=> UTP (3-) + ADP in the intracellular. ATP:UDP phosphotransferase (EC 2.7.4.6), encoded by Ndas_3389.
- 2 H(+) + CTP(3-) + ADP + L-glutamate + phosphate <=> UTP (3-) + H2O + ATP + L-glutamine zwitterion in the intracellular. UTP:L-glutamine amido-ligase (ADP-forming) (EC 6.3.4.2), encoded by Ndas_0969.
- H2O + 2 ATP + L-glutamine zwitterion + bicarbonate <=> 2 H(+) + carbamoyl phosphate(2-) + 2 ADP + L-glutamate + phosphate in the intracellular. hydrogen-carbonate:L-glutamine amido-ligase (ADP-forming, carbamate-phosphorylating) (EC 6.3.5.5), encoded by Ndas_3102 or Ndas_3103 or Ndas_3289.
- H(+) + N-carbamoyl-L-aspartate(2-) + phosphate <=> carbamoyl phosphate(2-) + L-aspartate(1-) in the intracellular. carbamoyl-phosphate:L-aspartate carbamoyltransferase (EC 2.1.3.2), encoded by Ndas_3105.
- orotate + succinate(2-) <=> (S)-dihydroorotate + fumarate(2-) in the intracellular. (S)-dihydroorotate:fumarate oxidoreductase (EC 1.3.98.1), encoded by Ndas_0799 or Ndas_3100.
- H2O + (S)-dihydroorotate <=> H(+) + N-carbamoyl-L-aspartate(2-) in the intracellular. (S)-dihydroorotate amidohydrolase (EC 3.5.2.3), encoded by Ndas_3104.
- orotate + a quinol <=> a quinone + (S)-dihydroorotate in the intracellular. (S)-dihydroorotate:quinone oxidoreductase (EC 1.3.5.2), encoded by Ndas_0799 or Ndas_3100.
- H(+) + NADH(2-) + orotate <=> (S)-dihydroorotate + NAD(+) in the intracellular. (S)-dihydroorotate:NAD+ oxidoreductase (EC 1.3.1.14, 1.3.3.2, 1.3.99.11), encoded by Ndas_0799 or Ndas_3100.
- H2O + 5,6-dihydrouracil <=> H(+) + N-carbamoyl-beta-alaninate in the intracellular. 5,6-Dihydrouracil amidohydrolase (EC 3.5.2.2), encoded by Ndas_5170.
- H(+) + CDP + ATP <=> CTP(3-) + ADP in the intracellular. ATP:CDP phosphotransferase (EC 2.7.4.3, 2.7.4.6), encoded by Ndas_3389.
- CDP + ADP <=> ATP + CMP in the intracellular. ATP:CMP phosphotransferase (EC 2.7.4.14, 2.7.4.25, 2.7.4.3), encoded by Ndas_0979.
- H2O + CMP <=> cytidine + phosphate in the intracellular. Cytidine-5'-monophosphate phosphohydrolase (EC 3.1.3.1, 3.1.3.2, 3.1.3.5), encoded by Ndas_3844.
- H2O + 5,6-dihydrothymine <=> H(+) + 3-ureido-isobutyrate in the intracellular. 5,6-Dihydrothymine amidohydrolase (EC 3.5.2.2), encoded by Ndas_5170.

Subsystem: Pyrimidine metabolism